Arginine and proline metabolism in Blautia torques ERR1204037
Subsystem of AGORA2 Blautia torques ERR1204037, a genome-scale metabolic model of Blautia torques ERR1204037, version 2.01. It holds 14 reactions and 15 genes.

1. 5-deoxyadenosine nuclosidase (5DOAN)
   5-Deoxyadenosine + H2O → 5-deoxyribose + Adenine  (cytosol)

2. acetylornithine transaminase (ACOTA), EC 2.6.1.11
   N(2)-acetyl-L-ornithine + 2-Oxoglutarate ⇌ 2-acetamido-5-oxopentanoate + L-glutamate  (cytosol)
   Genes: ERR1204037.contigs.RAST.CDS.940
   MetaNetX MNXR30610

3. glutamate 5-kinase (GLU5K), EC 2.7.2.11
   ATP + L-glutamate → ADP + L-Glutamate 5-phosphate  (cytosol)
   Genes: ERR1204037.contigs.RAST.CDS.1018
   MetaNetX MNXR32778

4. Glutamate-5-semialdehyde dehydrogenase, reversible (G5SDr), EC 1.2.1.41
   L-Glutamate 5-phosphate + H+ + NADPH ⇌ L-Glutamate 5-semialdehyde + NADP+ + phosphate  (cytosol)
   Genes: ERR1204037.contigs.RAST.CDS.701
   MetaNetX MNXR2454

5. ornithine transacetylase (ORNTAC), EC 2.3.1.35
   N(2)-acetyl-L-ornithine + L-glutamate ⇌ N-acetyl-L-glutamate(2-) + Ornithine  (cytosol)
   Genes: ERR1204037.contigs.RAST.CDS.942
   MetaNetX MNXR32051

6. acetylglutamate kinase (ACGK), EC 2.7.2.8
   N-acetyl-L-glutamate(2-) + ATP → N-acetyl-L-gamma-glutamyl phosphate(3-) + ADP  (cytosol)
   Genes: ERR1204037.contigs.RAST.CDS.941
   MetaNetX MNXR382

7. Adenosylmethionine Decarboxylase (ADMDC), EC 4.1.1.50
   S-Adenosyl-L-methionine + H+ → S-Adenosylmethioninamine + CO2  (cytosol)
   Rhea 15984; KEGG R00178; MetaNetX MNXR95455

8. arginine decarboxylase (ARGDC), EC 4.1.1.19
   L-arginine + H+ → agmatinium(2+) + CO2  (cytosol)
   Genes: ERR1204037.contigs.RAST.CDS.549 or ERR1204037.contigs.RAST.CDS.1121
   MetaNetX MNXR778

9. agmatinase (AGMT), EC 3.5.3.11
   agmatinium(2+) + H2O → Putrescine + Urea  (cytosol)
   Genes: ERR1204037.contigs.RAST.CDS.1123
   MetaNetX MNXR558

10. Carbamate kinase (CBMK)
   ATP + CO2 + Ammonium → ADP + Carbamoyl phosphate + 2 H+  (cytosol)
   Genes: ERR1204037.contigs.RAST.CDS.2108 or ERR1204037.contigs.RAST.CDS.243

11. L-Erythro-4-Hydroxyglutamate:2-Oxoglutarate Aminotransferase (EHGLAT), EC 2.6.1.1
   2-Oxoglutarate + erythro-4-hydroxy-L-glutamate(1-) → 4-hydroxy-2-oxoglutarate(2-) + L-glutamate  (cytosol)
   Genes: ERR1204037.contigs.RAST.CDS.1426 or ERR1204037.contigs.RAST.CDS.2724
   MetaNetX MNXR33771

12. methylthioadenosine nucleosidase (MTAN), EC 3.2.2.16
   5-Methylthioadenosine + H2O → 5-Methylthio-D-ribose + Adenine  (cytosol)
   Genes: (ERR1204037.contigs.RAST.CDS.2212 or ERR1204037.contigs.RAST.CDS.2200) and (ERR1204037.contigs.RAST.CDS.2200 or ERR1204037.contigs.RAST.CDS.2212)
   MetaNetX MNXR3638

13. L-ProlineNADP+ 5-oxidoreductase (P5CRyr), EC 1.5.1.2
   NADP+ + L-proline ⇌ 1-Pyrroline-5-carboxylate + 2 H+ + NADPH  (cytosol)
   Genes: ERR1204037.contigs.RAST.CDS.380
   MetaNetX MNXR7299

14. L-ProlineNAD+ 5-Oxidoreductase (PRO1x), EC 1.5.1.2, 1.5.99.8
   NAD+ + L-proline → 1-Pyrroline-5-carboxylate + 2 H+ + NADH  (cytosol)
   Genes: ERR1204037.contigs.RAST.CDS.380
   Rhea 14108; KEGG R01248; MetaNetX MNXR102303

Genes: ERR1204037.contigs.RAST.CDS.941, ERR1204037.contigs.RAST.CDS.940, ERR1204037.contigs.RAST.CDS.1123, ERR1204037.contigs.RAST.CDS.549, ERR1204037.contigs.RAST.CDS.1121, ERR1204037.contigs.RAST.CDS.2108, ERR1204037.contigs.RAST.CDS.243, ERR1204037.contigs.RAST.CDS.1426, ERR1204037.contigs.RAST.CDS.2724, ERR1204037.contigs.RAST.CDS.701, ERR1204037.contigs.RAST.CDS.1018, ERR1204037.contigs.RAST.CDS.2212, ERR1204037.contigs.RAST.CDS.2200, ERR1204037.contigs.RAST.CDS.942, ERR1204037.contigs.RAST.CDS.380